Citrate cycle (TCA cycle) in Adlercreutzia equolifaciens (metagenomic species pangenome msp_0396)
Subsystem of Gut microbiome atlas model msp_0396, a genome-scale metabolic model of Adlercreutzia equolifaciens (metagenomic species pangenome msp_0396). It holds 8 reactions.
The model file names no subsystems; reactions are grouped by the subsystem or pathway that their identifiers have in BiGG, VMH, KEGG or MetaCyc, so a group may be only a fragment of its pathway.

reaction | equation | compartment | EC | gene rule | PMID
Oxalosuccinate:NADP+ oxidoreductase (decarboxylating) | H+ + Oxalosuccinate => CO2 + 2-Oxoglutarate | cytosol | 1.1.1.42 | - | -
2-oxoglutarate:ferredoxin oxidoreductase (decarboxylating) | CoA + 2-Oxoglutarate + 2 Oxidizedferredoxin => CO2 + 2 H+ + Succinyl-CoA + 2 Reducedferredoxin | cytosol | 1.2.7.3 | - | -
Pyruvate:carbon-dioxide ligase (ADP-forming) | ATP + Pyruvate + H2CO3 <=> ADP + Phosphate + Oxaloacetate + H+ | cytosol | 6.4.1.1 | - | -
Citrate oxaloacetate-lyase ((pro-3S)-CH2COO- -> acetyl-CoA) | H2O + Acetyl-CoA + Oxaloacetate => CoA + H+ + Citrate | cytosol | 2.3.3.1, 2.3.3.3, 4.1.3.7 | - | -
citrate hydro-lyase | Citrate <=> H2O + cis-Aconitate | cytosol | 4.2.1.3, 4.2.1.4 | - | -
isocitrate hydro-lyase | Isocitrate <=> H2O + cis-Aconitate | cytosol | 4.2.1.3 | - | -
Isocitrate:NADP+ oxidoreductase (decarboxylating) | NADPH + H+ + Oxalosuccinate => NADP + Isocitrate | cytosol | 1.1.1.42 | - | -
Succinate:ubiquinone oxidoreductase | Succinate + Q <=> Fumarate + QH2 | cytosol | 1.3.5.1 | - | -